Naphthalene degradation in Vibrio cholerae LMA3984-4
Subsystem of Path2Models BMID000000142366, a genome-scale metabolic model of Vibrio cholerae LMA3984-4. It holds 2 reactions and 1 gene.
The model assigns no subsystems; reactions are grouped by the KEGG pathway of their KEGG reaction, so a group may be only a fragment of its pathway. Arrows are two-way because the pipeline did not curate directions.

reaction | equation | compartment | EC | gene rule | PMID
MNXR16994_i: 1-hydroxymethylnaphthalene:NAD+ oxidoreductase | H(+) + NADH(2-) + 1-naphthaldehyde ⇌ (1-naphthyl)methanol + NAD(+) | intracellular | 1.1.1.1 | VCLMA_A1771 | -
MNXR12173_i: (2-naphthyl)methanol:NAD+ oxidoreductase | H(+) + NADH(2-) + 2-naphthaldehyde ⇌ (2-naphthyl)methanol + NAD(+) | intracellular | 1.1.1.1, 1.1.1.90 | VCLMA_A1771 | -